# Cardiolipin Biosynthesis CL(i-12:0/14:0/14:0/19:0) (SMP0230894)

Organism: Homo sapiens
Category: Metabolite Pathway / Metabolic

## Reactions among these elements
1. Dihydroxyacetone phosphate + NADH => Glycerol 3-phosphate + NAD; enzyme: Glycerol-3-phosphate dehydrogenase [NAD(+)], cytoplasmic (GPD1)
2. Isododecanoyl-CoA + Glycerol 3-phosphate => Coenzyme A + LysoPA(i-12:0/0:0); enzyme: Glycerol-3-phosphate acyltransferase (GPAM)

## Proteins
Glycerol-3-phosphate dehydrogenase [NAD(+)], cytoplasmic (GPD1, P21695); 1-Acyl-sn-glycerol-3-phosphate acyltransferase epsilon (AGPAT5, Q9NUQ2); Phosphatidate cytidylyltransferase 2 (CDS2, O95674); CDP-diacylglycerol--glycerol-3-phosphate 3-phosphatidyltransferase, mitochondrial (PGS1, Q32NB8); Phosphatidylglycerophosphatase and protein-tyrosine phosphatase 1 (PTPMT1, Q8WUK0); Cardiolipin synthase (CRLS1, Q9UJA2); Glycerol-3-phosphate acyltransferase

## Genes in the diagram
GPAM

## Metabolites
Coenzyme A; Cytidine monophosphate; Cytidine triphosphate; Dihydroxyacetone phosphate; Glycerol 3-phosphate; Hydrogen Ion; Isododecanoyl-CoA; LysoPA(i-12:0/0:0); NAD; NADH; PG(16:0/16:0); Phosphate; Pyrophosphate; Tetradecanoyl-CoA ; Water

## Summary
Cardiolipin (CL) is an important component of the inner mitochondrial membrane where it constitutes about 20% of the total lipid composition. It is essential for the optimal function of numerous enzymes that are involved in mitochondrial energy metabolism (Wikipedia). Cardiolipin biosynthesis occurs mainly in the mitochondria, but there also exists an alternative synthesis route for CDP-diacylglycerol that takes place in the endoplasmic reticulum. This second route may supplement this pathway. All membrane-localized enzymes are coloured dark green in the image. First, dihydroxyacetone phosphate (or glycerone phosphate) from glycolysis is used by the cytosolic enzyme glycerol-3-phosphate dehydrogenase [NAD(+)] to synthesize sn-glycerol 3-phosphate. Second, the mitochondrial outer membrane enzyme glycerol-3-phosphate acyltransferase esterifies an acyl-group to the sn-1 position of sn-glycerol 3-phosphate to form 1-acyl-sn-glycerol 3-phosphate (lysophosphatidic acid or LPA). Third, the enzyme 1-acyl-sn-glycerol-3-phosphate acyltransferase converts LPA into phosphatidic acid (PA or 1,2-diacyl-sn-glycerol 3-phosphate) by esterifying an acyl-group to the sn-2 position of the glycerol backbone. PA is then transferred to the inner mitochondrial membrane to continue cardiolipin synthesis. Fourth, magnesium-dependent phosphatidate cytidylyltransferase catalyzes the conversion of PA into CDP-diacylglycerol. Fifth, CDP-diacylglycerol--glycerol-3-phosphate 3-phosphatidyltransferase synthesizes phosphatidylglycerophosphate (PGP). Sixth, phosphatidylglycerophosphatase and protein-tyrosine phosphatase dephosphorylates PGP to form phosphatidylglycerol (PG). Last, cardiolipin synthase catalyzes the synthesis of cardiolipin by transferring a phosphatidyl group from a second CDP-diacylglycerol to PG. It requires a divalent metal cation cofactor.

## References
PMID 16678169, PMID 21173190, PMID 22409430, PMID 18238778, PMID 16460752, PMID 24549054, PMID 7772607, PMID 14702039, PMID 17974005